A KEGG organism pathway
Organism: Klebsiella pneumoniae KCTC 2242 (Prokaryotes > Bacteria > Enterobacteria > Klebsiella)
Genes are placed on KEGG's reference pathway by orthology. The organism may not use every step.
Only part of this genome's gene assignments is listed here.

Reactions
* L-Glutamate => L-Glutamyl 5-phosphate. ATP + L-Glutamate <=> ADP + L-Glutamyl 5-phosphate (R00239, EC 2.7.2.11). Catalysed by glutamate 5-kinase: KPN2242_03845.
* L-Glutamyl 5-phosphate => L-Glutamate 5-semialdehyde. L-Glutamate 5-semialdehyde + Orthophosphate + NADP+ <=> L-Glutamyl 5-phosphate + NADPH + H+ (R03313, EC 1.2.1.41). Catalysed by glutamate-5-semialdehyde dehydrogenase: proA (KPN2242_03840).

This pathway is Carbapenem biosynthesis - Klebsiella pneumoniae KCTC 2242.
KEGG pathway kpo00332
Class: Metabolism > Biosynthesis of other secondary metabolites

Carbapenems are broad-spectrum beta-lactam antibiotics, which are often considered as the antibiotics of last resort. A naturally occurring carbapenem, thienamycin, was first discovered in Streptomyces cattleya. This diagram shows how a simple carbapenem, carbapenem-3-carboxylate, is synthesized from malonyl-CoA and pyrroline-5-carboxylate. For structurally complex carbapenems, such as thienamycin, olivanic acid, epi-thienamycin and carbapenems of the OA-6129 group, uncertainty remains about the mechanism and timing for the inversion of the C-5 carbapenam bridgehead, the desaturation of the C-2/C-3 bond and the attachment of the C-2 and C-6 side chains.
